Organism: Bos taurus
Category: Metabolite Pathway / Metabolic
Propagated by homology from SMP0017767

Summary:
A triglyceride (TG, triacylglycerol, TAG, or triacylglyceride) is an ester derived from glycerol and three fatty acids. Triglycerides are the main constituents of body fat in humans and other animals, as well as vegetable fat. They are also present in the blood to enable the bidirectional transference of adipose fat and blood glucose from the liver, and are a major component of human skin oils. (Wikipedia) De novo biosynthesis of triglycerides is also known as the phosphatidic acid pathway, and it is mainly associated with the liver and adipose tissue. All membrane-localized enzymes are coloured dark green in the image. First, dihydroxyacetone phosphate (or glycerone phosphate) from glycolysis is used by the cytosolic enzyme glycerol-3-phosphate dehydrogenase [NAD(+)] to synthesize sn-glycerol 3-phosphate. Second, the mitochondrial outer membrane enzyme glycerol-3-phosphate acyltransferase esterifies an acyl-group to the sn-1 position of sn-glycerol 3-phosphate to form 1-acyl-sn-glycerol 3-phosphate (lysophosphatidic acid or LPA). The next three steps are localized to the endoplasmic reticulum membrane. The enzyme 1-acyl-sn-glycerol-3-phosphate acyltransferase converts LPA into phosphatidic acid (1,2-diacyl-sn-glycerol 3-phosphate) by esterifying an acyl-group to the sn-2 position of the glycerol backbone. Next, magnesium-dependent phosphatidate phosphatase catalyzes the conversion of phosphatidic acid into diacylglycerol. Last, the enzyme diacylglycerol O-acyltransferase synthesizes triacylglycerol from diacylglycerol and a fatty acyl-CoA.

Proteins:
Glycerol-3-phosphate dehydrogenase [NAD(+)], cytoplasmic (GPD1, Q5EA88)

Metabolites:
Coenzyme A; DG(16:0/14:1(9Z)/0:0); Dihydroxyacetone phosphate; Docosanoyl-CoA; Glycerol 3-phosphate; Hydrogen Ion; LysoPA(16:0/0:0); Myristoleoyl-CoA; NAD; NADH; PA(16:0/14:1(9Z)); Phosphate; TG(16:0/14:1(9Z)/22:0); Water

Reactions among these elements:
1. Dihydroxyacetone phosphate + NADH => Glycerol 3-phosphate + NAD; enzyme: Glycerol-3-phosphate dehydrogenase [NAD(+)], cytoplasmic (GPD1)
2. LysoPA(16:0/0:0) + Myristoleoyl-CoA => Coenzyme A + PA(16:0/14:1(9Z)); enzyme: 1-Acyl-sn-glycerol-3-phosphate acyltransferase
3. PA(16:0/14:1(9Z)) + Water => DG(16:0/14:1(9Z)/0:0) + Phosphate; enzyme: Phosphatidate phosphatase
4. DG(16:0/14:1(9Z)/0:0) + Docosanoyl-CoA => TG(16:0/14:1(9Z)/22:0) + Coenzyme A; enzyme: Diacylglycerol O-acyltransferase

References:
PMID 16305752, PMID 16276094, PMID 11860120, PMID 19393038, PMID 11827942, PMID 12077321

Pathway: De Novo Triacylglycerol Biosynthesis TG(16:0/14:1(9Z)/22:0) (SMP0151892)